Model Exported from COBRA Toolbox (hongzhonglu/yeast_GEM_multi_omics_analysis): Arginine and proline metabolism
Organism: Saccharomyces cerevisiae S288C
20 reactions and 12 genes.

reaction | equation | compartment | EC | gene rule | PMID
adenosylmethionine decarboxylase | H+ + S-adenosyl-L-methionine -> CO2 + S-adenosylmethioninamine | cytoplasm | - | SPE2 | -
spermidine synthase | putrescine + S-adenosylmethioninamine -> 5'-S-methyl-5'-thioadenosine + H+ + spermidine | cytoplasm | - | SPE3 | -
deoxyhypusine synthase, cytosolic/mitochondrial | H2O + spermidine + ubiquinone-6 -> 4-aminobutanal + trimethylenediamine + ubiquinol-6 | cytoplasm | - | DYS1 | -
spermine synthase | S-adenosylmethioninamine + spermidine -> 5'-S-methyl-5'-thioadenosine + H+ + spermine | cytoplasm | - | SPE4 | -
poylamine oxidase | H2O + oxygen + spermine -> 3-aminopropanal + hydrogen peroxide + spermidine | cytoplasm | - | FMS1 | -
spermidine acetyltransferase | acetyl-CoA + spermidine -> CoA + H+ + N(1)-acetylspermidine | cytoplasm | - | - | -
diamine transaminase | acetyl-CoA + spermine -> CoA + H+ + N(1)-acetylspermine | cytoplasm | - | PAA1 | -
Aminobutyraldehyde dehydrogenase | 4-aminobutanal + H2O + NAD -> gamma-aminobutyrate + 2 H+ + NADH | cytoplasm | - | ALD4 | -
L-erythro-4-hydroxyglutamate:2-oxoglutarate aminotransferase | 2-oxoglutarate + erythro-4-hydroxy-L-glutamic acid -> 4-hydroxy-2-oxoglutarate + L-glutamate | cytoplasm | - | AAT2 | -
glutamate 5-kinase | ATP + L-glutamate -> ADP + L-gamma-glutamyl phosphate | cytoplasm | - | PRO1 | -
glutamate-5-semialdehyde dehydrogenase | H+ + L-gamma-glutamyl phosphate + NADPH -> L-glutamic 5-semialdehyde + NADP(+) + phosphate | cytoplasm | - | PRO2 | -
L-glutamate 5-semialdehyde dehydratase | L-glutamic 5-semialdehyde <-> 1-pyrroline-5-carboxylate + H+ + H2O | cytoplasm | - | - | -
pyrroline-5-carboxylate reductase | 1-pyrroline-5-carboxylate + 2 H+ + NADPH -> L-proline + NADP(+) | cytoplasm | - | PRO3 | -
L-erythro-4-hydroxyglutamate:2-oxoglutarate aminotransferase | 2-oxoglutarate + erythro-4-hydroxy-L-glutamic acid -> 4-hydroxy-2-oxoglutarate + L-glutamate | cytoplasm | - | AAT2 | -
ornithine decarboxylase | H+ + ornithine -> CO2 + putrescine | cytoplasm | - | SPE1 | -
L-1-pyrroline-3-hydroxy-5-carboxylate spontaneous conversion to L-4-hydroxyglutamate semialdehyde | 1-pyrroline-3-hydroxy-5-carboxylic acid + H+ + H2O -> L-4-hydroxyglutamic semialdehyde | cytoplasm | - | - | -
R07420 | N-phosphocreatine -> phosphate + creatinine | cytoplasm | - | - | -
ATP:L-arginine Nomega-phosphotransferase | ADP + H+ + N(omega)-phospho-L-arginine <-> ATP + L-arginine | cytoplasm | - | - | -
L-hydroxyproline reductase (NADP) | 1-pyrroline-3-hydroxy-5-carboxylic acid + 2 H+ + NADPH -> NADP(+) + trans-4-hydroxy-L-proline | cytoplasm | - | PRO3 | -
trans-4-hydroxy-L-proline dehydrogenase | NAD + trans-4-hydroxy-L-proline <-> 1-pyrroline-3-hydroxy-5-carboxylic acid + 2 H+ + NADH | cytoplasm | - | PRO3 | -

Genes: SPE2, ALD4, DYS1, PRO1, PRO2, AAT2, PRO3, SPE1, FMS1, SPE3, SPE4, PAA1